Lactobacillus johnsonii strain UBA1155 (Tjmoutinho/Lactobacillus): Glutathione metabolism
Organism: Lactobacillus johnsonii
3 reactions and 3 genes.
The model file names no subsystems; reactions are grouped by the subsystem or pathway that their identifiers have in BiGG, VMH, KEGG or MetaCyc, so a group may be only a fragment of its pathway.

reaction | equation | compartment | EC | gene rule | PMID
rxn00650_c: L-cysteinylglycine dipeptidase | H2O + Cys-Gly <=> Glycine + L-Cysteine | cytosol | 3.4.11.1, 3.4.11.2, 3.4.11.23 | 33959_._345_._peg_._950 or 33959_._345_._peg_._904 | -
rxn00350_c: glutathione gamma-glutamylaminopeptidase | L-Glutamate + Cys-Gly => H2O + GSH | cytosol | 2.3.2.2, 3.4.19.13 | - | -
rxn06060_c: Thiosulfate:thiol sulfurtransferase | 2 GSH + H2S2O3 <=> H+ + Sulfite + Oxidized glutathione + H2S | cytosol | 2.8.1.3 | 33959_._345_._peg_._41 | -